One subsystem of EMBL GEMs Clostridium leptum DSM 753, a genome-scale metabolic model of Clostridium leptum DSM 753: 4 reactions and 1 gene.
The model file names no subsystems; reactions are grouped by the subsystem or pathway that their identifiers have in BiGG, VMH, KEGG or MetaCyc, so a group may be only a fragment of its pathway.

1. 4-hydroxyphenylacetate transport via diffusion (extracellular to periplasm)
   4-Hydroxyphenylacetate [extracellular space] <-> 4-Hydroxyphenylacetate [periplasm]
   Genes: WP_003533962.1

2. Salmochelin S4 Fe III transport via ton system extracellular
   H+ [periplasm] + Salmochelin-S4-Fe-III [extracellular space] -> H+ [cytosol] + Salmochelin-S4-Fe-III [periplasm]

3. Tetradecanoate transport via facilitated irreversible diffusion (extracellular to periplasm)
   Tetradecanoate (n-C14:0) [extracellular space] -> Tetradecanoate (n-C14:0) [periplasm]

4. Tetradecenoate transport via facilitated irreversible diffusion (extracellular to periplasm)
   Tetradecenoate (n-C14:1) [extracellular space] -> Tetradecenoate (n-C14:1) [periplasm]

Subsystem: Transport, Outer Membrane